One subsystem of AGORA2 Bacteroides eggerthii 1 2 48FAA, a genome-scale metabolic model of Bacteroides eggerthii 1 2 48FAA, version 2.01: 10 reactions and 9 genes.

- dCMP + H2O + H+ → dUMP + Ammonium in the cytosol. dCMP deaminase irreversible, encoded by 665953.3.peg.3962.
- dUMP + H2O → Deoxyuridine + phosphate in the cytosol. 5-Nucleotidase (dUMP) (EC 3.1.3.5, 3.1.3.89), encoded by 665953.3.peg.1536 or (665953.3.peg.3589 and 665953.3.peg.3590) or 665953.3.peg.554. Rhea 29358; KEGG R02102; MetaNetX MNXR102028.
- (S)-dihydroorotate + NAD+ → H+ + NADH + Orotate in the cytosol. NAD dependent dihydoorotic acid dehydrogenase, encoded by 665953.3.3441_11.peg or 665953.3.3442_10.peg.
- dUTP + H2O → dUMP + H+ + Diphosphate in the cytosol. DUTP Diphosphatase (EC 3.6.1.-, 3.6.1.23, 3.6.1.9), encoded by 665953.3.peg.833. Rhea 10251; KEGG R02100; MetaNetX MNXR97822.
- H2O + UMP → phosphate + Uridine in the cytosol. 5-Nucleotidase (UMP) (EC 3.1.3.5), encoded by (665953.3.peg.3589 and 665953.3.peg.3590) or 665953.3.peg.554. Rhea 29362; KEGG R00963; MetaNetX MNXR102032.
- dCMP + H2O → Deoxycytidine + phosphate in the cytosol. 5-Nucleotidase (dCMP) (EC 3.1.3.5, 3.1.3.89), encoded by (665953.3.peg.3589 and 665953.3.peg.3590) or 665953.3.peg.554. Rhea 29366; KEGG R01664; MetaNetX MNXR102033.
- Deoxycytidine + H2O + H+ → Deoxyuridine + Ammonium in the cytosol. Deoxycytidine Deaminase (EC 3.5.4.5), encoded by 665953.3.peg.3081. Rhea 13436; KEGG R02485; MetaNetX MNXR97207.
- CMP + H2O → Cytidine + phosphate in the cytosol. 5-Nucleotidase (CMP) (EC 3.1.3.5, 3.1.3.91), encoded by (665953.3.peg.3589 and 665953.3.peg.3590) or 665953.3.peg.554. Rhea 29370; KEGG R00511; MetaNetX MNXR102034.
- Cytidine + H2O + H+ → Ammonium + Uridine in the cytosol. Cytidine Deaminase (EC 3.5.4.5), encoded by 665953.3.peg.3081. Rhea 16072; KEGG R01878; MetaNetX MNXR97039.
- dTMP + H2O → phosphate + Thymidine in the cytosol. 5-Nucleotidase (dTMP) (EC 3.1.3.35, 3.1.3.5, 3.1.3.89), encoded by (665953.3.peg.3589 and 665953.3.peg.3590) or 665953.3.peg.554. Rhea 11083; KEGG R01569; MetaNetX MNXR102035.

Genes: 665953.3.peg.3081, 665953.3.peg.3962, 665953.3.3441_11.peg, 665953.3.3442_10.peg, 665953.3.peg.833, 665953.3.peg.1536, 665953.3.peg.3589, 665953.3.peg.3590, 665953.3.peg.554

Subsystem: Pyrimidine catabolism